Path2Models BMID000000140615: Methane metabolism
Organism: Nitrosospira multiformis (strain ATCC 25196 / NCIMB 11849)
25 reactions and 35 genes.
The model assigns no subsystems; reactions are grouped by the KEGG pathway of their KEGG reaction, so a group may be only a fragment of its pathway. Arrows are two-way because the pipeline did not curate directions.

1. D-fructose-1,6-bisphosphate D-glyceraldehyde-3-phosphate-lyase (glycerone-phosphate-forming), EC 4.1.2.13
   D-fructofuranose 1,6-bisphosphate(4-) <-> D-glyceraldehyde 3-phosphate + glycerone phosphate  (intracellular)
   Genes: Nmul_A0384 or Nmul_A1561

2. ATP:glycerone phosphotransferase, EC 2.7.1.29
   H(+) + ADP + glycerone phosphate <-> ATP + glycerone  (intracellular)
   Genes: Nmul_A2726

3. ATP:D-fructose-6-phosphate 1-phosphotransferase, EC 2.7.1.11
   H(+) + D-fructofuranose 1,6-bisphosphate(4-) + ADP <-> ATP + beta-D-fructofuranose 6-phosphate(2-)  (intracellular)
   Genes: Nmul_A0740

4. D-Fructose-1,6-bisphosphate 1-phosphohydrolase, EC 3.1.3.11
   H2O + D-fructofuranose 1,6-bisphosphate(4-) <-> beta-D-fructofuranose 6-phosphate(2-) + phosphate  (intracellular)
   Genes: Nmul_A0740

5. Acetate:CoA ligase (AMP-forming), EC 6.2.1.1
   diphosphate(3-) + AMP + acetyl-CoA(4-) <-> CoA + acetate + ATP  (intracellular)
   Genes: Nmul_A1867 or Nmul_A1868

6. ATP:acetate phosphotransferase, EC 2.7.2.1, 2.7.2.15
   acetyl phosphate(2-) + ADP <-> acetate + ATP  (intracellular)
   Genes: Nmul_A0992

7. (S)-malate:NAD+ oxidoreductase, EC 1.1.1.299, 1.1.1.37, 1.1.1.38
   H(+) + NADH(2-) + oxaloacetate <-> NAD(+) + (S)-malate  (intracellular)
   Genes: Nmul_A0864

8. (S)-Malate:CoA ligase (ADP-forming), EC 6.2.1.9
   CoA + ATP + (S)-malate <-> (S)-malyl-CoA + ADP + phosphate  (intracellular)
   Genes: Nmul_A1079 or Nmul_A1080

9. 3-Phospho-D-glycerate:NAD+ 2-oxidoreductase, EC 1.1.1.95
   H(+) + NADH(2-) + 3-phospho-hydroxypyruvate <-> 3-phospho-D-glycerate + NAD(+)  (intracellular)
   Genes: Nmul_A0428 or Nmul_A2191

10. 2-Phospho-D-glycerate 2,3-phosphomutase, EC 5.4.2.1, 5.4.2.4
   3-phospho-D-glycerate <-> 2-phospho-D-glycerate  (intracellular)
   Genes: Nmul_A0422 or Nmul_A1121

11. 2-phospho-D-glycerate hydro-lyase (phosphoenolpyruvate-forming), EC 4.2.1.11
   H2O + phosphoenolpyruvate <-> 2-phospho-D-glycerate  (intracellular)
   Genes: Nmul_A1228

12. D-Glycerate:NAD+ 2-oxidoreductase, EC 1.1.1.26, 1.1.1.29, 1.1.1.79, 1.1.1.81
   H(+) + NADH(2-) + 3-hydroxypyruvate <-> D-glycerate + NAD(+)  (intracellular)
   Genes: Nmul_A1848 or Nmul_A2230

13. S-(hydroxymethyl)glutathione dehydrogenase, EC 1.-.-.-, 1.1.1.284
   H(+) + NADH(2-) + S-formylglutathionate(1-) <-> S-(hydroxymethyl)glutathione(1-) + NAD(+)  (intracellular)
   Genes: Nmul_A2272

14. methanol:NAD+ oxidoreductase, EC 1.1.1.244
   H(+) + NADH(2-) + formaldehyde <-> methanol + NAD(+)  (intracellular)
   Genes: Nmul_A1515

15. Methanol:oxygen oxidereductase, EC 1.1.3.13
   hydrogen peroxide + formaldehyde <-> methanol + dioxygen  (intracellular)
   Genes: Nmul_A1515

16. methanol:ferricytochrome-c oxidoreductase, EC 1.1.2.7
   2 H(+) + 2 ferrocytochrome c + formaldehyde <-> methanol + 2 ferricytochrome c  (intracellular)
   Genes: Nmul_A1515

17. 3-Phosphoserine:2-oxoglutarate aminotransferase, EC 2.6.1.52
   2-oxoglutarate + O-phospho-L-serine <-> 3-phospho-hydroxypyruvate + L-glutamate  (intracellular)
   Genes: Nmul_A2190

18. O-phospho-L-serine phosphohydrolase, EC 3.1.3.2, 3.1.3.26, 3.1.3.3, 3.1.3.8
   H2O + O-phospho-L-serine <-> L-serine + phosphate  (intracellular)
   Genes: Nmul_A0636

19. L-Serine:glyoxylate aminotransferase, EC 2.6.1.45
   L-serine + glyoxylate <-> glycine + 3-hydroxypyruvate  (intracellular)
   Genes: Nmul_A2538 or Nmul_A0004

20. 5,10-Methylenetetrahydrofolate:glycine hydroxymethyltransferase, EC 2.1.2.1
   (6R)-5,10-methylenetetrahydrofolate + H2O + glycine <-> L-serine + (6S)-5,6,7,8-tetrahydrofolate  (intracellular)
   Genes: Nmul_A0004 or Nmul_A0214

21. 5,10-methylenetetrahydromethanopterin:glycine hydroxymethyltransferase, EC 2.1.2.-, 2.1.2.1
   H2O + glycine + 5,10-methylenetetrahydromethanopterin(3-) <-> L-serine + 5,6,7,8-tetrahydromethanopterin(3-)  (intracellular)
   Genes: Nmul_A0004

22. phosphate:oxaloacetate carboxy-lyase (adding phosphate;phosphoenolpyruvate-forming), EC 4.1.1.31
   H(+) + oxaloacetate + phosphate <-> CO(2) + H2O + phosphoenolpyruvate  (intracellular)
   Genes: Nmul_A2691

23. pyruvate:ferredoxin 2-oxidoreductase (CoA-acetylating), EC 1.2.7.-, 1.2.7.1
   H(+) + CO(2) + reduced ferredoxin + acetyl-CoA(4-) <-> CoA + oxidized ferredoxin + pyruvate  (intracellular)
   Genes: Nmul_A0358 or Nmul_A0359 or Nmul_A0515 or Nmul_A0855 or Nmul_A2075

24. ATP:pyruvate,water phosphotransferase, EC 2.7.9.2
   H2O + pyruvate + ATP <-> 2 H(+) + AMP + phosphoenolpyruvate + phosphate  (intracellular)
   Genes: Nmul_A0998 or Nmul_A1613 or Nmul_A0385 or Nmul_A1507

25. S-Formylglutathione hydrolase, EC 3.1.2.12
   H2O + S-formylglutathionate(1-) <-> H(+) + formate + glutathione  (intracellular)
   Genes: Nmul_A2273